Path2Models BMID000000140881: Ether lipid metabolism
Organism: Ilyobacter polytropus (strain DSM 2926 / CuHBu1)
1 reaction and 1 gene.
The model assigns no subsystems; reactions are grouped by the KEGG pathway of their KEGG reaction, so a group may be only a fragment of its pathway. Arrows are two-way because the pipeline did not curate directions.

- H(+) + 1-alkyl-sn-glycero-3-phosphocholine + acetate <-> 1-alkyl-2-acetyl-sn-glycero-3-phosphocholine + H2O in the intracellular. 1-Alkyl-2-acetyl-sn-glycero-3-phosphocholine acetohydrolase (EC 3.1.1.47), encoded by MetaCyc_GJ9I_2609_MONOMER.